One subsystem of Gut microbiome atlas model msp_1458, a genome-scale metabolic model of [Christensenellaceae] bacterium Phil10 (metagenomic species pangenome msp_1458): 7 reactions.
The model file names no subsystems; reactions are grouped by the subsystem or pathway that their identifiers have in BiGG, VMH, KEGG or MetaCyc, so a group may be only a fragment of its pathway.

reaction | equation | compartment | EC | gene rule | PMID
acetaldehyde:NAD+ oxidoreductase (CoA-acetylating) | NAD + CoA + Acetaldehyde → NADH + Acetyl-CoA + H+ | cytosol | 1.2.1.10 | - | -
L-Phenylalanine:2-oxoglutarate aminotransferase | 2-Oxoglutarate + L-Phenylalanine ⇌ L-Glutamate + Phenylpyruvate | cytosol | 2.6.1.1, 2.6.1.1, 2.6.1.9, 2.6.1.5, 2.6.1.57, 2.6.1.58, 2.6.1.9 | - | -
Succinyl-CoA:acetyl-CoA C-acyltransferase | CoA + 3-Oxoadipyl-CoA → Acetyl-CoA + Succinyl-CoA | cytosol | 2.3.1.16, 2.3.1.174 | - | -
Phenylpropanoate:NAD+ delta2-oxidoreductase | NADH + H+ + (E)-Cinnamate → NAD + Phenylpropanoate | cytosol | 1.3.1.31 | - | -
Phenylacetate:CoA ligase | ATP + CoA + PACT → PPi + AMP + Phenylacetyl-CoA | cytosol | 6.2.1.30 | - | -
2-hydroxy-6-ketonona-2,4-dienedioic acid hydrolase | H2O + 2-Hydroxy-6-oxonona-2,4-diene-1,9-dioate → Succinate + H+ + Oxopent-4-enoate | cytosol | 3.7.1.- | - | -
2-hydroxy-6-ketononotrienedioate hydrolase | H2O + 2-Hydroxy-6-ketononatrienedioate → H+ + Fumarate + Oxopent-4-enoate | cytosol | 3.7.1.- | - | -

Subsystem: Phenylalanine metabolism